myo-inositol degradation I in Mitsuokella multacida DSM 20544
Subsystem of Generated by homology with MetaCyc database (JunGeng/Microbiota-D3), a genome-scale metabolic model of Mitsuokella multacida DSM 20544. It holds 4 reactions and 6 genes.

reaction | equation | compartment | EC | gene rule | PMID
5-dehydro-2-deoxy-D-gluconate kinase;5-dehydro-2-deoxygluconokinase | ATP + 5-dehydro-2-deoxy-D-gluconate → ADP + 5-dehydro-2-deoxy-D-gluconate 6-phosphate + H+ | system | 2.7.1.92 | iolC [WP_005841101.1] | -
myo-inositol 2-dehydrogenase | myo-inositol + NAD+ ⇌ scyllo-inosose + NADH + H+ | system | 1.1.1.18 | iolG [WP_005841128.1] or MITSMUL_RS07190 [WP_040636015.1] or WP_040636460.1 | 20133360
scyllo-inosose dehydratase;myo-inosose-2 dehydratase | scyllo-inosose → 3D-(3,5/4)-trihydroxycyclohexane-1,2-dione + H2O | system | 4.2.1.44 | iolE [WP_005841104.1] | 20133360
3D-(3,5/4)-trihydroxycyclohexane-1,2-dione hydrolase | 3D-(3,5/4)-trihydroxycyclohexane-1,2-dione + H2O → 5-deoxy-D-glucuronate + H+ | system | 3.7.1.22 | iolD [WP_005841103.1] | 18310071

Genes: iolD, iolC, iolE, iolG, MITSMUL_RS07190, WP_040636460.1